33029.14 (emmamglass/ProbioticsAndWomensHealth): Tryptophan metabolism
Organism: Anaerococcus hydrogenalis
5 reactions and 5 genes.
The model file names no subsystems; reactions are grouped by the subsystem or pathway that their identifiers have in BiGG, VMH, KEGG or MetaCyc, so a group may be only a fragment of its pathway.
Gene identifiers with a prefix, such as apr:Apre_0503, appear to be sequence matches in KEGG and can belong to other species.

1. 5-Hydroxyindoleacetaldehyde:NAD+ oxidoreductase (rxn33432_c), EC 1.2.1.3
   5-Hydroxyindoleacetaldehyde + H2O + NAD ⇌ 5-Hydroxyindoleacetate + NADH + 2 H+  (cytosol)
   Genes: apr:Apre_0503

2. Indole-3-acetaldehyde:NAD+ oxidoreductase (rxn31901_c), EC 1.2.1.3
   Indoleacetaldehyde + H2O + NAD ⇌ Indoleacetate + NADH + 2 H+  (cytosol)
   Genes: apr:Apre_0503

3. Indole Acetamide Hydrolase (rxn38702_c), EC 3.5.1.4
   Indole-3-acetamide + H2O → NH3 + Indoleacetate  (cytosol)
   Genes: vei:Veis_0353 or lagg:B0E33_10030

4. L-Tryptophan Indole-Lyase (Deaminating; Pyruvate-Forming) (rxn00473_c), EC 4.1.99.1
   L-Tryptophan + H2O ⇌ indol + NH3 + Pyruvate  (cytosol)
   Genes: fpd:CTM68_07980

5. 2-Aminomuconate Aminohydrolase (rxn02743_c), EC 3.5.99.5
   o-Aminomuconate + H2O → 4-Oxalocrotonate + NH3  (cytosol)
   Genes: sufl:FIL70_14010

Genes: apr:Apre_0503, vei:Veis_0353, lagg:B0E33_10030, fpd:CTM68_07980, sufl:FIL70_14010